Carbon metabolism - Sphingomonas sp. R1
KEGG pathway sprr01200
Organism: Sphingomonas sp. R1 (Prokaryotes > Bacteria > Alphaproteobacteria > Sphingomonas)
Genes are placed on KEGG's reference pathway by orthology. The organism may not use every step.
Only part of this genome's gene assignments is listed here.
Class: Pathway map

## Glycolysis, core module involving three-carbon compounds (module M00002, complete in this genome)
Step 1: Glycerone phosphate <=> D-Glyceraldehyde 3-phosphate. D-Glyceraldehyde 3-phosphate <=> Glycerone phosphate (R01015, EC 5.3.1.1). Catalysed by triosephosphate isomerase (TIM): tpiA (OIM94_04960).
Step 2: D-Glyceraldehyde 3-phosphate <=> 3-Phospho-D-glyceroyl phosphate. D-Glyceraldehyde 3-phosphate + Orthophosphate + NAD+ <=> 3-Phospho-D-glyceroyl phosphate + NADH + H+ (R01061, EC 1.2.1.12). Catalysed by glyceraldehyde 3-phosphate dehydrogenase (phosphorylating): gap (OIM94_06030).
Step 3: 3-Phospho-D-glyceroyl phosphate <=> 3-Phospho-D-glycerate. Reaction R01512.
Step 4: 3-Phospho-D-glycerate <=> 2-Phospho-D-glycerate. 2-Phospho-D-glycerate <=> 3-Phospho-D-glycerate (R01518, EC 5.4.2.11). Catalysed by 2,3-bisphosphoglycerate-dependent phosphoglycerate mutase: gpmA (OIM94_10155).
Step 5: 2-Phospho-D-glycerate <=> Phosphoenolpyruvate. 2-Phospho-D-glycerate <=> Phosphoenolpyruvate + H2O (R00658, EC 4.2.1.11). Catalysed by enolase 1/2/3: eno (OIM94_04120).
Step 6: Phosphoenolpyruvate => Pyruvate. ATP + Pyruvate <=> ADP + Phosphoenolpyruvate (R00200, EC 2.7.1.40). Catalysed by pyruvate kinase: pyk (OIM94_09575).

## Pentose phosphate pathway, non-oxidative phase, fructose-6P => ribose-5P (module M00007, complete in this genome)
Step 1: D-Fructose 6-phosphate + D-Glyceraldehyde 3-phosphate <=> D-Erythrose 4-phosphate + D-Xylulose 5-phosphate (R01067, EC 2.2.1.1). Catalysed by transketolase: tkt (OIM94_06035).
Step 2: D-Erythrose 4-phosphate + D-Fructose 6-phosphate <=> Sedoheptulose 7-phosphate + D-Glyceraldehyde 3-phosphate. Sedoheptulose 7-phosphate + D-Glyceraldehyde 3-phosphate <=> D-Erythrose 4-phosphate + D-Fructose 6-phosphate (R08575, EC 2.2.1.2). Catalysed by transaldolase: fsa (OIM94_13830).
Step 3: Sedoheptulose 7-phosphate + D-Glyceraldehyde 3-phosphate <=> D-Ribose 5-phosphate + D-Xylulose 5-phosphate (R01641, EC 2.2.1.1). Catalysed by transketolase: tkt.
Step 4: D-Xylulose 5-phosphate <=> D-Ribulose 5-phosphate. D-Ribulose 5-phosphate <=> D-Xylulose 5-phosphate (R01529, EC 5.1.3.1). Catalysed by ribulose-phosphate 3-epimerase: rpe (OIM94_12500).
Step 5: D-Ribulose 5-phosphate <=> D-Ribose 5-phosphate. D-Ribose 5-phosphate <=> D-Ribulose 5-phosphate (R01056, EC 5.3.1.6). Catalysed by ribose 5-phosphate isomerase B: rpiB (OIM94_09355).

## Citrate cycle, second carbon oxidation, 2-oxoglutarate => oxaloacetate (module M00011, complete in this genome)
Step 1: 2-Oxoglutarate + Enzyme N6-(lipoyl)lysine => [Dihydrolipoyllysine-residue succinyltransferase] S-succinyldihydrolipoyllysine. 2-Oxoglutarate + Thiamin diphosphate <=> 3-Carboxy-1-hydroxypropyl-ThPP + CO2 (R00621, EC 1.2.4.2). Catalysed by 2-oxoglutarate dehydrogenase E1 component: OIM94_10630. Then: 3-Carboxy-1-hydroxypropyl-ThPP + Enzyme N6-(lipoyl)lysine <=> [Dihydrolipoyllysine-residue succinyltransferase] S-succinyldihydrolipoyllysine + Thiamin diphosphate (R03316, EC 1.2.4.2). Catalysed by 2-oxoglutarate dehydrogenase E1 component: OIM94_10630. Alternatively: 2-Oxoglutarate + Enzyme N6-(lipoyl)lysine <=> [Dihydrolipoyllysine-residue succinyltransferase] S-succinyldihydrolipoyllysine + CO2 (R01700, EC 1.2.4.2). Catalysed by 2-oxoglutarate dehydrogenase E1 component: OIM94_10630.
Step 2: [Dihydrolipoyllysine-residue succinyltransferase] S-succinyldihydrolipoyllysine => Succinyl-CoA + Enzyme N6-(dihydrolipoyl)lysine. Succinyl-CoA + Enzyme N6-(dihydrolipoyl)lysine <=> CoA + [Dihydrolipoyllysine-residue succinyltransferase] S-succinyldihydrolipoyllysine (R02570, EC 2.3.1.61). Catalysed by 2-oxoglutarate dehydrogenase E2 component (dihydrolipoamide succinyltransferase): odhB (OIM94_10635).
Step 3: Enzyme N6-(dihydrolipoyl)lysine => Enzyme N6-(lipoyl)lysine. Enzyme N6-(dihydrolipoyl)lysine + NAD+ <=> Enzyme N6-(lipoyl)lysine + NADH + H+ (R07618, EC 1.8.1.4). Catalysed by dihydrolipoyl dehydrogenase: lpdA (OIM94_10640), lpdA (OIM94_15990).
Step 4: Succinyl-CoA <=> Succinate. ATP + Succinate + CoA <=> ADP + Orthophosphate + Succinyl-CoA (R00405, EC 6.2.1.5). Catalysed by succinyl-CoA synthetase alpha subunit: sucD (OIM94_10625); succinyl-CoA synthetase beta subunit: sucC (OIM94_11970).
Step 5: Succinate <=> Fumarate. Quinone + Succinate <=> Hydroquinone + Fumarate (R02164, EC 1.3.5.1). Catalysed by succinate dehydrogenase flavoprotein subunit: sdhA (OIM94_09545); succinate dehydrogenase cytochrome b subunit: sdhC (OIM94_09535); succinate dehydrogenase membrane anchor subunit: sdhD (OIM94_09540).
Step 6: Fumarate <=> (S)-Malate. (S)-Malate <=> Fumarate + H2O (R01082, EC 4.2.1.2). Catalysed by fumarate hydratase, class II: fumC (OIM94_09135).
Step 7: (S)-Malate <=> Oxaloacetate. (S)-Malate + NAD+ <=> Oxaloacetate + NADH + H+ (R00342, EC 1.1.1.37). Catalysed by malate dehydrogenase: mdh (OIM94_10615).

## Entner-Doudoroff pathway, glucose-6P => glyceraldehyde-3P + pyruvate (module M00008, complete in this genome)
Step 1: beta-D-Glucose 6-phosphate => D-Glucono-1,5-lactone 6-phosphate. beta-D-Glucose 6-phosphate + NADP+ <=> D-Glucono-1,5-lactone 6-phosphate + NADPH + H+ (R02736, EC 1.1.1.363, 1.1.1.49). Catalysed by glucose-6-phosphate 1-dehydrogenase: zwf (OIM94_02795).
Step 2: D-Glucono-1,5-lactone 6-phosphate => 6-Phospho-D-gluconate. D-Glucono-1,5-lactone 6-phosphate + H2O <=> 6-Phospho-D-gluconate (R02035, EC 3.1.1.31). Catalysed by 6-phosphogluconolactonase: pgl (OIM94_02790); 6-phosphogluconolactonase: OIM94_19245.
Step 3: 6-Phospho-D-gluconate => 2-Dehydro-3-deoxy-6-phospho-D-gluconate. 6-Phospho-D-gluconate <=> 2-Dehydro-3-deoxy-6-phospho-D-gluconate + H2O (R02036, EC 4.2.1.12). Catalysed by phosphogluconate dehydratase: edd (OIM94_02785).
Step 4: 2-Dehydro-3-deoxy-6-phospho-D-gluconate <=> D-Glyceraldehyde 3-phosphate + Pyruvate (R05605, EC 4.1.2.14). Catalysed by 2-dehydro-3-deoxyphosphogluconate aldolase / (4S)-4-hydroxy-2-oxoglutarate aldolase: eda (OIM94_02775).

## Cysteine biosynthesis, serine => cysteine (module M00021, complete in this genome)
Step 1: L-Serine => O-Acetyl-L-serine. L-Serine + Acetyl-CoA <=> O-Acetyl-L-serine + CoA (R00586, EC 2.3.1.30). Catalysed by serine O-acetyltransferase: OIM94_14150, OIM94_17480.
Step 2: O-Acetyl-L-serine + Hydrogen sulfide => L-Cysteine. O-Acetyl-L-serine + Hydrogen sulfide <=> L-Cysteine + Acetate (R00897, EC 2.5.1.47). Catalysed by cysteine synthase: cysK (OIM94_04010), OIM94_06800.

## Pentose phosphate pathway (Pentose phosphate cycle) (module M00004, partly present)
Step 1: beta-D-Glucose 6-phosphate => D-Glucono-1,5-lactone 6-phosphate. Reaction R02736 (zwf), as in step 1 of module M00008. Alternatively: beta-D-Glucose 6-phosphate + NAD+ <=> D-Glucono-1,5-lactone 6-phosphate + NADH + H+ (R10907, EC 1.1.1.363). Catalysed by glucose-6-phosphate 1-dehydrogenase: zwf.
Step 2: D-Glucono-1,5-lactone 6-phosphate => 6-Phospho-D-gluconate. Reaction R02035 (pgl, OIM94_19245), as in step 2 of module M00008.
Step 3: 6-Phospho-D-gluconate => D-Ribulose 5-phosphate. Reaction R01528 or R10221.
Step 4: D-Ribulose 5-phosphate <=> D-Xylulose 5-phosphate. Reaction R01529 (rpe), as in step 4 of module M00007.
Step 5: From the product of step 3: D-Ribulose 5-phosphate <=> D-Ribose 5-phosphate. Reaction R01056 (rpiB), as in step 5 of module M00007.
Step 6: D-Ribose 5-phosphate + D-Xylulose 5-phosphate <=> Sedoheptulose 7-phosphate + D-Glyceraldehyde 3-phosphate. Reaction R01641 (tkt), as in step 3 of module M00007.
Step 7: Sedoheptulose 7-phosphate + D-Glyceraldehyde 3-phosphate <=> D-Erythrose 4-phosphate + D-Fructose 6-phosphate. Reaction R08575 (fsa), as in step 2 of module M00007.
Step 8: D-Erythrose 4-phosphate + D-Xylulose 5-phosphate <=> D-Fructose 6-phosphate + D-Glyceraldehyde 3-phosphate. Reaction R01067 (tkt), as in step 1 of module M00007.
Step 9: D-Fructose 6-phosphate <=> alpha-D-Glucose 6-phosphate. alpha-D-Glucose 6-phosphate <=> D-Fructose 6-phosphate (R13199, EC 5.3.1.9). Catalysed by glucose-6-phosphate isomerase: pgi (OIM94_14035).
Step 10: alpha-D-Glucose 6-phosphate <=> beta-D-Glucose 6-phosphate (R02739, EC 5.3.1.9). Catalysed by glucose-6-phosphate isomerase: pgi.

## Reductive pentose phosphate cycle (Calvin cycle) (module M00165, partly present)
Step 1: CO2 + D-Ribulose 1,5-bisphosphate => 3-Phospho-D-glycerate. Reaction R00024.
Step 2: 3-Phospho-D-glycerate <=> 3-Phospho-D-glyceroyl phosphate. Reaction R01512.
Step 3: 3-Phospho-D-glyceroyl phosphate <=> D-Glyceraldehyde 3-phosphate. Reaction R01061 (gap), as in step 2 of module M00002.
Step 4: D-Glyceraldehyde 3-phosphate <=> Glycerone phosphate. Reaction R01015 (tpiA), as in step 1 of module M00002.
Step 5: D-Glyceraldehyde 3-phosphate + Glycerone phosphate <=> D-Fructose 1,6-bisphosphate. Reaction R01068.
Step 6: D-Fructose 1,6-bisphosphate => D-Fructose 6-phosphate. D-Fructose 1,6-bisphosphate + H2O <=> D-Fructose 6-phosphate + Orthophosphate (R00762, EC 3.1.3.11). Catalysed by fructose-1,6-bisphosphatase II / sedoheptulose-1,7-bisphosphatase: glpX (OIM94_13275).
Step 7: D-Fructose 6-phosphate + D-Glyceraldehyde 3-phosphate <=> D-Erythrose 4-phosphate + D-Xylulose 5-phosphate. Reaction R01067 (tkt), as in step 1 of module M00007.
Step 8: D-Erythrose 4-phosphate + Glycerone phosphate => Sedoheptulose 1,7-bisphosphate. Reaction R01829.
Step 9: From the product of step 7: D-Erythrose 4-phosphate + D-Fructose 6-phosphate <=> Sedoheptulose 7-phosphate + D-Glyceraldehyde 3-phosphate. Reaction R08575 (fsa), as in step 2 of module M00007.
Step 10: From the product of step 8: Sedoheptulose 1,7-bisphosphate => Sedoheptulose 7-phosphate. Sedoheptulose 1,7-bisphosphate + H2O <=> Sedoheptulose 7-phosphate + Orthophosphate (R01845, EC 3.1.3.11, 3.1.3.37). Catalysed by fructose-1,6-bisphosphatase II / sedoheptulose-1,7-bisphosphatase: glpX.
Step 11: Sedoheptulose 7-phosphate + D-Glyceraldehyde 3-phosphate <=> D-Ribose 5-phosphate + D-Xylulose 5-phosphate. Reaction R01641 (tkt), as in step 3 of module M00007.
Step 12: D-Ribose 5-phosphate <=> D-Ribulose 5-phosphate. Reaction R01056 (rpiB), as in step 5 of module M00007.
Step 13: From the product of step 11: D-Xylulose 5-phosphate <=> D-Ribulose 5-phosphate. Reaction R01529 (rpe), as in step 4 of module M00007.
Step 14: D-Ribulose 5-phosphate => D-Ribulose 1,5-bisphosphate. Reaction R01523.

## Glycine cleavage system (module M00621, partly present)
Step 1: Glycine + Lipoylprotein <=> [Protein]-S8-aminomethyldihydrolipoyllysine + CO2 (R03425, EC 1.4.4.2). Catalysed by glycine cleavage system P protein (glycine dehydrogenase) subunit 1: gcvPA (OIM94_08725).
Step 2: [Protein]-S8-aminomethyldihydrolipoyllysine + Tetrahydrofolate <=> Dihydrolipoylprotein + 5,10-Methylenetetrahydrofolate + Ammonia (R04125, EC 2.1.2.10). Catalysed by glycine cleavage system T protein (aminomethyltransferase): gcvT (OIM94_08735).
Step 3: Dihydrolipoylprotein => Lipoylprotein. Dihydrolipoylprotein + NAD+ <=> Lipoylprotein + NADH + H+ (R03815, EC 1.8.1.4). Catalysed by dihydrolipoyl dehydrogenase: lpdA.
Step 4: From the substrate of step 2: Glycine + Tetrahydrofolate => Ammonia + 5,10-Methylenetetrahydrofolate. Glycine + Tetrahydrofolate + NAD+ <=> 5,10-Methylenetetrahydrofolate + Ammonia + CO2 + NADH + H+ (R01221, EC 1.4.1.27). Catalysed by glycine cleavage system P protein (glycine dehydrogenase) subunit 1: gcvPA; dihydrolipoyl dehydrogenase: lpdA; glycine cleavage system T protein (aminomethyltransferase): gcvT; glycine cleavage system H protein: gcvH (OIM94_08730).

## Serine biosynthesis, glycerate-3P => serine (module M00020, partly present)
Step 1: 3-Phospho-D-glycerate => 3-Phosphonooxypyruvate. 3-Phospho-D-glycerate + NAD+ <=> 3-Phosphonooxypyruvate + NADH + H+ (R01513, EC 1.1.1.95). Catalysed by D-3-phosphoglycerate dehydrogenase / 2-oxoglutarate reductase: serA (OIM94_11495).
Step 2: 3-Phosphonooxypyruvate => O-Phospho-L-serine. Reaction R04173.
Step 3: O-Phospho-L-serine => L-Serine. O-Phospho-L-serine + H2O <=> L-Serine + Orthophosphate (R00582, EC 3.1.3.3). Catalysed by phosphoserine phosphatase: serB (OIM94_01410).

## C4-dicarboxylic acid cycle, NADP - malic enzyme type (module M00172, partly present)
Step 1: Phosphoenolpyruvate => Oxaloacetate. Orthophosphate + Oxaloacetate <=> H2O + Phosphoenolpyruvate + CO2 (R00345, EC 4.1.1.31). Catalysed by phosphoenolpyruvate carboxylase: ppc (OIM94_11250).
Step 2: Oxaloacetate <=> (S)-Malate. Reaction R00343.
Step 3: (S)-Malate <=> Pyruvate + CO2. Reaction R00216.
Step 4: Pyruvate => Phosphoenolpyruvate. ATP + Pyruvate + Orthophosphate <=> AMP + Phosphoenolpyruvate + Diphosphate (R00206, EC 2.7.9.1). Catalysed by pyruvate, orthophosphate dikinase: ppdK (OIM94_08225).

## Propanoyl-CoA metabolism, propanoyl-CoA => succinyl-CoA (module M00741, partly present)
Step 1: Propanoyl-CoA => (S)-Methylmalonyl-CoA. Reaction R01859.
Step 2: (S)-Methylmalonyl-CoA => (R)-Methylmalonyl-CoA. (R)-Methylmalonyl-CoA <=> (S)-Methylmalonyl-CoA (R02765, EC 5.1.99.1). Catalysed by methylmalonyl-CoA/ethylmalonyl-CoA epimerase: mce (OIM94_03620).
Step 3: (R)-Methylmalonyl-CoA <=> Succinyl-CoA (R00833, EC 5.4.99.2). Catalysed by methylmalonyl-CoA mutase: scpA (OIM94_03615).

## Further reactions
Acetyl-CoA => Malonyl-CoA. ATP + Acetyl-CoA + HCO3- <=> ADP + Orthophosphate + Malonyl-CoA (R00742, EC 6.4.1.2). Catalysed by acetyl-CoA carboxylase, biotin carboxylase subunit: accC (OIM94_08840); acetyl-CoA carboxylase carboxyl transferase subunit beta: accD (OIM94_03915); acetyl-CoA carboxylase biotin carboxyl carrier protein: accB (OIM94_08835).
(S)-3-Hydroxybutanoyl-CoA <=> Acetoacetyl-CoA. (S)-3-Hydroxybutanoyl-CoA + NAD+ <=> Acetoacetyl-CoA + NADH + H+ (R01975, EC 1.1.1.35). Catalysed by 3-hydroxyacyl-CoA dehydrogenase: OIM94_06125.
Acetoacetyl-CoA <=> (R)-3-Hydroxybutanoyl-CoA. (R)-3-Hydroxybutanoyl-CoA + NADP+ <=> Acetoacetyl-CoA + NADPH + H+ (R01977, EC 1.1.1.36). Catalysed by acetoacetyl-CoA reductase: phbB (OIM94_14530).
(2S)-Ethylmalonyl-CoA <=> (2R)-Ethylmalonyl-CoA (R09979, EC 5.1.99.1). Catalysed by methylmalonyl-CoA/ethylmalonyl-CoA epimerase: mce.
D-Glycerate => 3-Phospho-D-glycerate. ATP + D-Glycerate <=> ADP + 3-Phospho-D-glycerate (R01514, EC 2.7.1.31). Catalysed by D-glycerate 3-kinase: OIM94_18875.
Acetate => Acetyl-CoA. ATP + Acetate + CoA <=> AMP + Diphosphate + Acetyl-CoA (R00235, EC 6.2.1.1). Catalysed by acetyl-CoA synthetase: acs (OIM94_15720).
10-Formyltetrahydrofolate => 5,10-Methenyltetrahydrofolate. 5,10-Methenyltetrahydrofolate + H2O <=> 10-Formyltetrahydrofolate + H+ (R01655, EC 3.5.4.9). Catalysed by methylenetetrahydrofolate dehydrogenase (NADP+) / methenyltetrahydrofolate cyclohydrolase: folD (OIM94_09975).
5,10-Methenyltetrahydrofolate => 5,10-Methylenetetrahydrofolate. 5,10-Methylenetetrahydrofolate + NADP+ <=> 5,10-Methenyltetrahydrofolate + NADPH (R01220, EC 1.5.1.5). Catalysed by methylenetetrahydrofolate dehydrogenase (NADP+) / methenyltetrahydrofolate cyclohydrolase: folD.
5,10-Methylenetetrahydrofolate => 5-Methyltetrahydrofolate. 5-Methyltetrahydrofolate + NAD+ <=> 5,10-Methylenetetrahydrofolate + NADH + H+ (R07168, EC 1.5.1.54). Catalysed by methylenetetrahydrofolate reductase (NADH): metF (OIM94_10665).
3-Oxopropanoate => Acetyl-CoA. 3-Oxopropanoate + CoA + NAD+ <=> Acetyl-CoA + CO2 + NADH + H+ (R00705, EC 1.2.1.18, 1.2.1.27). Catalysed by malonate-semialdehyde dehydrogenase (acetylating) / methylmalonate-semialdehyde dehydrogenase: OIM94_08495.
3-Oxopropanoate => Acetyl-CoA. 3-Oxopropanoate + CoA + NADP+ <=> Acetyl-CoA + CO2 + NADPH + H+ (R00706, EC 1.2.1.18). Catalysed by malonate-semialdehyde dehydrogenase (acetylating) / methylmalonate-semialdehyde dehydrogenase: OIM94_08495.
Citrate <=> Isocitrate (R01324, EC 4.2.1.3). Catalysed by aconitate hydratase A / 2-methylisocitrate dehydratase: acnA (OIM94_11105).
(Z)-But-2-ene-1,2,3-tricarboxylate <=> (2S,3R)-3-Hydroxybutane-1,2,3-tricarboxylate. (2S,3R)-3-Hydroxybutane-1,2,3-tricarboxylate <=> (Z)-But-2-ene-1,2,3-tricarboxylate + H2O (R04425, EC 4.2.1.99). Catalysed by aconitate hydratase A / 2-methylisocitrate dehydratase: acnA.
Isocitrate => Glyoxylate. Isocitrate <=> Succinate + Glyoxylate (R00479, EC 4.1.3.1). Catalysed by isocitrate/methylisocitrate lyase: aceA (OIM94_10045).
Pyruvate => Acetyl-CoA. Pyruvate + CoA + NAD+ <=> Acetyl-CoA + CO2 + NADH + H+ (R00209, EC 1.2.1.104). Catalysed by pyruvate dehydrogenase E1 component subunit alpha: pdhA (OIM94_04110); pyruvate dehydrogenase E1 component subunit beta: OIM94_04105; dihydrolipoyl dehydrogenase: lpdA.
2-Oxoglutarate => Succinyl-CoA. 2-Oxoglutarate + CoA + NAD+ <=> Succinyl-CoA + CO2 + NADH + H+ (R08549, EC 1.2.1.105). Catalysed by 2-oxoglutarate dehydrogenase E1 component: OIM94_10630; dihydrolipoyl dehydrogenase: lpdA; 2-oxoglutarate dehydrogenase E2 component (dihydrolipoamide succinyltransferase): odhB.
alpha-D-Glucose 6-phosphate <=> beta-D-Fructose 6-phosphate (R02740, EC 5.3.1.9). Catalysed by glucose-6-phosphate isomerase: pgi.
Formaldehyde => Formate. S-Formylglutathione + H2O <=> Formate + Glutathione (R00527, EC 3.1.2.12). Catalysed by S-formylglutathione hydrolase: fghA (OIM94_15585).

## Modules complete in this genome
Cysteine biosynthesis, serine => cysteine (M00021)
Citrate cycle, first carbon oxidation, oxaloacetate => 2-oxoglutarate (M00010)
Citrate cycle, second carbon oxidation, 2-oxoglutarate => oxaloacetate (M00011)
Glyoxylate cycle (M00012)
Glycolysis, core module involving three-carbon compounds (M00002)
Pentose phosphate pathway, non-oxidative phase, fructose-6P => ribose-5P (M00007)
Entner-Doudoroff pathway, glucose-6P => glyceraldehyde-3P + pyruvate (M00008)
CAM (Crassulacean acid metabolism), dark (M00168)
CAM (Crassulacean acid metabolism), light (M00169)
